One subsystem of AGORA 1.03 Lactobacillus pentosus KCA1, a genome-scale metabolic model of Lactobacillus pentosus KCA1: 11 reactions and 9 genes.

- 5-amino-1-(5-phospho-D-ribosyl)imidazole + Water => 4-Amino-5-hydroxymethyl-2-methylpyrimidine + glycolaldehyde + 0.5 O2 + hydrogenphosphate in the cytosol. 4-amino-5-hydroxymethyl-2-methylpyrimidine synthetase, no gene assigned.
- 4-Amino-5-hydroxymethyl-2-methylpyrimidine + ATP => 4-Amino-2-methyl-5-phosphomethylpyrimidine + ADP + proton in the cytosol. hydroxymethylpyrimidine kinase (ATP) (EC 2.7.1.49), encoded by 1136177.4.peg.1567.
- 4-Amino-2-methyl-5-phosphomethylpyrimidine + ATP => 2-Methyl-4-amino-5-hydroxymethylpyrimidine diphosphate + ADP in the cytosol. phosphomethylpyrimidine kinase (EC 2.7.4.7), encoded by 1136177.4.peg.1567.
- 2-Methyl-4-amino-5-hydroxymethylpyrimidine diphosphate + 4-Methyl-5-(2-phosphoethyl)-thiazole + proton => Diphosphate + Thiamin monophosphate in the cytosol. thiamine-phosphate diphosphorylase (EC 2.5.1.3), encoded by 1136177.4.peg.1568.
- ATP + Thiamin monophosphate => ADP + Thiamine diphosphate in the cytosol. thiamine-phosphate kinase (EC 2.7.4.16), encoded by g.24585.CDS.1405.
- 5-amino-1-(5-phospho-D-ribosyl)imidazole + Water + Nicotinamide adenine dinucleotide => 4-Amino-2-methyl-5-phosphomethylpyrimidine + 2 Formate + 3 proton + Nicotinamide adenine dinucleotide - reduced in the cytosol. 4-amino-2-methyl-5-phosphomethylpyrimidine synthetase, no gene assigned.
- ATP + L-cysteine + 1-deoxy-D-xylulose 5-phosphate + L-tyrosine => 4-Hydroxy-benzyl alcohol + 4-Methyl-5-(2-phosphoethyl)-thiazole + L-alanine + AMP + carbon dioxide + Water + proton + Diphosphate in the cytosol. thiazole phosphate synthesis, encoded by g.24585.CDS.1874 and unknown gene and (g.24585.CDS.1524 or g.24585.CDS.1306) and unknown genes.
- ATP + Thiamin => AMP + proton + Thiamine diphosphate in the cytosol. Thiamin Pyrophosphokinase (Ec 2.7.6.2), encoded by g.24585.CDS.1502.
- ATP + Thiamin => ADP + proton + Thiamin monophosphate in the cytosol. thiamine kinase (EC 2.7.1.89), no gene assigned.
- Water + Thiamin => 4-Amino-5-hydroxymethyl-2-methylpyrimidine + 4-Methyl-5-(2-hydroxyethyl)-thiazole + proton in the cytosol. thiaminase (EC 3.5.99.2), encoded by g.24585.CDS.1335.
- 4-Methyl-5-(2-hydroxyethyl)-thiazole + ATP => 4-Methyl-5-(2-phosphoethyl)-thiazole + ADP + proton in the cytosol. hydroxyethylthiazole kinase (EC 2.7.1.50), encoded by g.24585.CDS.1915.

Subsystem: Thiamine metabolism